Cardiolipin Biosynthesis CL(a-13:0/i-24:0/i-14:0/a-21:0) (SMP0048947, PW049855)

Organism: Homo sapiens
Category: Disease

Description
Cardiolipin (CL) is an important component of the inner mitochondrial membrane where it constitutes about 20% of the total lipid composition. It is essential for the optimal function of numerous enzymes that are involved in mitochondrial energy metabolism. (Wikipedia) Cardiolipin biosynthesis occurs mainly in the mitochondria, but there also exists an alternative synthesis route for CDP-diacylglycerol that takes place in the endoplasmic reticulum. This second route may supplement this pathway. All membrane-localized enzymes are coloured dark green in the image. First, dihydroxyacetone phosphate (or glycerone phosphate) from glycolysis is used by the cytosolic enzyme glycerol-3-phosphate dehydrogenase [NAD(+)] to synthesize sn-glycerol 3-phosphate. Second, the mitochondrial outer membrane enzyme glycerol-3-phosphate acyltransferase esterifies an acyl-group to the sn-1 position of sn-glycerol 3-phosphate to form 1-acyl-sn-glycerol 3-phosphate (lysophosphatidic acid or LPA). Third, the enzyme 1-acyl-sn-glycerol-3-phosphate acyltransferase converts LPA into phosphatidic acid (PA or 1,2-diacyl-sn-glycerol 3-phosphate) by esterifying an acyl-group to the sn-2 position of the glycerol backbone. PA is then transferred to the inner mitochondrial membrane to continue cardiolipin synthesis. Fourth, magnesium-dependent phosphatidate cytidylyltransferase catalyzes the conversion of PA into CDP-diacylglycerol. Fifth, CDP-diacylglycerol--glycerol-3-phosphate 3-phosphatidyltransferase synthesizes phosphatidylglycerophosphate (PGP). Sixth, phosphatidylglycerophosphatase and protein-tyrosine phosphatase dephosphorylates PGP to form phosphatidylglycerol (PG). Last, cardiolipin synthase catalyzes the synthesis of cardiolipin by transferring a phosphatidyl group from a second CDP-diacylglycerol to PG. It requires a divalent metal cation cofactor. Newly synthesized cardiolipins undergo remodeling, a process carried out by the enzyme tafazzin. A mutated tafazzin gene disrupts this post-synthetic remodeling and causes Barth syndrome (BTHS), an X-linked human disease (PMID: 16973164). BTHS patients seem to lack acyl specificity and consequently, many potential cardiolipin species can exist (PMID: 16226238).

Steps
1. NADH + Dihydroxyacetone phosphate + Hydrogen Ion => NAD + Glycerol 3-phosphate; catalyst: Glycerol-3-phosphate dehydrogenase [NAD(+)], cytoplasmic (GPD1)
2. Anteisotridecanoyl-CoA + Glycerol 3-phosphate => Coenzyme A + LPA(a-13:0/0:0); catalyst: Glycerol-3-phosphate acyltransferase 1, mitochondrial (GPAM)
3. Isotetracosanoyl-CoA + LPA(a-13:0/0:0) => Coenzyme A + PA(a-13:0/i-24:0); catalyst: 1-acyl-sn-glycerol-3-phosphate acyltransferase epsilon (AGPAT5)
4. PA(a-13:0/i-24:0) + Cytidine triphosphate => CDP-DG(a-13:0/i-24:0) + Pyrophosphate; catalyst: Phosphatidate cytidylyltransferase 2 (CDS2); EC 2.7.7.41
5. CDP-DG(a-13:0/i-24:0) + Glycerol 3-phosphate => Cytidine monophosphate + PGP(a-13:0/i-24:0); catalyst: CDP-diacylglycerol--glycerol-3-phosphate 3-phosphatidyltransferase, mitochondrial (PGS1); EC 2.7.8.5
6. Water + PGP(a-13:0/i-24:0) => PG(a-13:0/i-24:0) + Phosphate; catalyst: Phosphatidylglycerophosphatase and protein-tyrosine phosphatase 1 (PTPMT1)
7. CDP-DG(i-14:0/a-21:0) + PG(a-13:0/i-24:0) => Cytidine monophosphate + CL(a-13:0/i-24:0/i-14:0/a-21:0); catalyst: Cardiolipin synthase (CRLS1)

Linked pathways
Glycolysis via Dihydroxyacetone phosphate

Proteins
Phosphatidate cytidylyltransferase 2 (CDS2, O95674); Cardiolipin synthase (CRLS1, Q9UJA2); CDP-diacylglycerol--glycerol-3-phosphate 3-phosphatidyltransferase, mitochondrial (PGS1, Q32NB8); Glycerol-3-phosphate acyltransferase 1, mitochondrial (GPAM, Q9HCL2); Glycerol-3-phosphate dehydrogenase [NAD(+)], cytoplasmic (GPD1, P21695); Phosphatidylglycerophosphatase and protein-tyrosine phosphatase 1 (PTPMT1, Q8WUK0); 1-acyl-sn-glycerol-3-phosphate acyltransferase epsilon (AGPAT5, Q9NUQ2)

Metabolites
Anteisotridecanoyl-CoA; CDP-DG(a-13:0/i-24:0); CDP-DG(i-14:0/a-21:0); CL(a-13:0/i-24:0/i-14:0/a-21:0); Coenzyme A; Cytidine monophosphate; Cytidine triphosphate; Dihydroxyacetone phosphate; Glycerol 3-phosphate; Hydrogen Ion; Isotetracosanoyl-CoA; LPA(a-13:0/0:0); NAD; NADH; PA(a-13:0/i-24:0); PG(a-13:0/i-24:0); PGP(a-13:0/i-24:0); Phosphate; Pyrophosphate; Water

References
PMID 16678169, PMID 21173190, PMID 22409430, PMID 18238778, PMID 16460752, PMID 24549054, PMID 7772607, PMID 14702039, PMID 17974005